AGORA2 Escherichia coli KTE34: Fatty acid synthesis
Organism: Escherichia coli KTE34
133 reactions and 14 genes.

1. 10-methyl-trans-undec-2-enoyl-ACPNAD+ oxidoreductase (A-specific) (EAR10M11x), EC 1.3.1.9
   10-methyl-trans-undec-2-enoyl-ACP + H+ + NADH => 10-methyl-undecanoyl-ACP + NAD+  (cytosol)
   Genes: WEY_RS16275

2. 10-methyl-undecanoyl-ACPmalonyl-[acyl-carrier-protein] C-acyltransferase (decarboxylating) (3OAS10M11), EC 2.3.1.41
   10-methyl-undecanoyl-ACP + H+ + Malonyl-[acyl-carrier protein] => 12-methyl-3-oxo-tridecanoyl-ACP + acyl carrier protein + CO2  (cytosol)
   Genes: WEY_RS10825 and WEY_RS10805

3. 12-methyl-3-oxo-tridecanoyl-ACPNADP+ oxidoreductase (3OAR12M13), EC 1.1.1.100
   12-methyl-3-oxo-tridecanoyl-ACP + H+ + NADPH <=> 12-methyl-3-hydroxy-tridecanoyl-ACP + NADP+  (cytosol)
   Genes: WEY_RS10815 or WEY_RS21625

4. Fatty-acyl-ACP synthase (n-C14:0ACP), reversed (FAS140ACPrev)
   acyl carrier protein + CO2 + H2O + Myristoyl-ACP (n-C14:0ACP) + 2 NADP+ => Dodecanoyl-ACP (n-C12:0ACP) + 3 H+ + Malonyl-[acyl-carrier protein] + 2 NADPH  (cytosol)

5. 3-oxoacyl-[acyl-carrier-protein] synthase (n-C14:0) (3OAS140), EC 2.3.1.41
   Dodecanoyl-ACP (n-C12:0ACP) + H+ + Malonyl-[acyl-carrier protein] => 3-Oxotetradecanoyl-[acyl-carrier protein] + acyl carrier protein + CO2  (cytosol)
   Genes: (WEY_RS10825 and WEY_RS10805) or WEY_RS17725

6. 3-oxoacyl-[acyl-carrier-protein] reductase (n-C14:0) (3OAR140), EC 1.1.1.100
   3-Oxotetradecanoyl-[acyl-carrier protein] + H+ + NADPH <=> (R)-3-Hydroxytetradecanoyl-[acyl-carrier protein] + NADP+  (cytosol)
   Genes: WEY_RS21625 or WEY_RS10815

7. 3-hydroxyacyl-[acyl-carrier-protein] dehydratase (n-C14:0) (3HAD140), EC 4.2.1.59
   (R)-3-Hydroxytetradecanoyl-[acyl-carrier protein] => H2O + trans-Tetradec-2-enoyl-[acyl-carrier protein]  (cytosol)

8. enoyl-[acyl-carrier-protein] reductase (NADH) (n-C14:0) (EAR140x), EC 1.3.1.9
   H+ + NADH + trans-Tetradec-2-enoyl-[acyl-carrier protein] => Myristoyl-ACP (n-C14:0ACP) + NAD+  (cytosol)
   Genes: WEY_RS16275

9. 3-oxoacyl-[acyl-carrier-protein] synthase (n-C16:0) (3OAS160), EC 2.3.1.41
   H+ + Malonyl-[acyl-carrier protein] + Myristoyl-ACP (n-C14:0ACP) => 3-Oxohexadecanoyl-[acyl-carrier protein] + acyl carrier protein + CO2  (cytosol)
   Genes: (WEY_RS10805 and WEY_RS10825) or WEY_RS17725

10. 3-oxoacyl-[acyl-carrier-protein] reductase (n-C16:0) (3OAR160), EC 1.1.1.100
   3-Oxohexadecanoyl-[acyl-carrier protein] + H+ + NADPH <=> R-3-hydroxypalmitoyl-[acyl-carrier protein] + NADP+  (cytosol)
   Genes: WEY_RS10815 or WEY_RS21625

11. 3-hydroxyacyl-[acyl-carrier-protein] dehydratase (n-C16:0) (3HAD160), EC 4.2.1.59
   R-3-hydroxypalmitoyl-[acyl-carrier protein] => H2O + trans-Hexadec-2-enoyl-[acyl-carrier protein]  (cytosol)

12. enoyl-[acyl-carrier-protein] reductase (NADH) (n-C16:0) (EAR160x), EC 1.3.1.9
   H+ + NADH + trans-Hexadec-2-enoyl-[acyl-carrier protein] => NAD+ + Palmitoyl-ACP (n-C16:0ACP)  (cytosol)
   Genes: WEY_RS16275

13. 3-oxoacyl-[acyl-carrier-protein] synthase (n-C18:0) (3OAS180), EC 2.3.1.41
   H+ + Malonyl-[acyl-carrier protein] + Palmitoyl-ACP (n-C16:0ACP) => 3-Oxooctadecanoyl-[acyl-carrier protein] + acyl carrier protein + CO2  (cytosol)
   Genes: WEY_RS10805 and WEY_RS10825

14. 3-oxoacyl-[acyl-carrier-protein] reductase (n-C18:0) (3OAR180), EC 1.1.1.100
   3-Oxooctadecanoyl-[acyl-carrier protein] + H+ + NADPH <=> (R)-3-Hydroxyoctadecanoyl-[acyl-carrier protein] + NADP+  (cytosol)
   Genes: WEY_RS21625 or WEY_RS10815

15. 3-hydroxyacyl-[acyl-carrier-protein] dehydratase (n-C18:0) (3HAD180), EC 4.2.1.59
   (R)-3-Hydroxyoctadecanoyl-[acyl-carrier protein] => H2O + trans-octadec-2-enoyl-[acyl-carrier protein]  (cytosol)

16. enoyl-[acyl-carrier-protein] reductase (NADH) (n-C18:0) (EAR180x), EC 1.3.1.9
   H+ + NADH + trans-octadec-2-enoyl-[acyl-carrier protein] => NAD+ + Octadecanoyl-ACP (n-C18:0ACP)  (cytosol)
   Genes: WEY_RS16275

17. 3-oxoacyl-[acyl-carrier-protein] synthase (n-C10:0) (3OAS100), EC 2.3.1.41
   H+ + Malonyl-[acyl-carrier protein] + Octanoyl-ACP (n-C8:0ACP) => 3-Oxodecanoyl-[acyl-carrier protein] + acyl carrier protein + CO2  (cytosol)
   Genes: (WEY_RS10825 and WEY_RS10805) or WEY_RS17725

18. 3-oxoacyl-[acyl-carrier-protein] reductase (n-C10:0) (3OAR100), EC 1.1.1.100
   3-Oxodecanoyl-[acyl-carrier protein] + H+ + NADPH <=> (R)-3-Hydroxydecanoyl-[acyl-carrier protein] + NADP+  (cytosol)
   Genes: WEY_RS10815 or WEY_RS21625

19. 3-hydroxyacyl-[acyl-carrier-protein] dehydratase (n-C10:0) (3HAD100), EC 4.2.1.59
   (R)-3-Hydroxydecanoyl-[acyl-carrier protein] => H2O + trans-Dec-2-enoyl-[acyl-carrier protein]  (cytosol)

20. enoyl-[acyl-carrier-protein] reductase (NADH) (n-C10:0) (EAR100x), EC 1.3.1.9
   H+ + NADH + trans-Dec-2-enoyl-[acyl-carrier protein] => Decanoyl-ACP (n-C10:0ACP) + NAD+  (cytosol)
   Genes: WEY_RS16275

21. 3-oxoacyl-[acyl-carrier-protein] synthase (n-C12:0) (3OAS120), EC 2.3.1.41
   Decanoyl-ACP (n-C10:0ACP) + H+ + Malonyl-[acyl-carrier protein] => 3-Oxododecanoyl-[acyl-carrier protein] + acyl carrier protein + CO2  (cytosol)
   Genes: (WEY_RS10825 and WEY_RS10805) or WEY_RS17725

22. 3-oxoacyl-[acyl-carrier-protein] reductase (n-C12:0) (3OAR120), EC 1.1.1.100
   3-Oxododecanoyl-[acyl-carrier protein] + H+ + NADPH <=> (R)-3-Hydroxydodecanoyl-[acyl-carrier protein] + NADP+  (cytosol)
   Genes: WEY_RS21625 or WEY_RS10815

23. 3-hydroxyacyl-[acyl-carrier-protein] dehydratase (n-C12:0) (3HAD120), EC 4.2.1.59
   (R)-3-Hydroxydodecanoyl-[acyl-carrier protein] => H2O + trans-Dodec-2-enoyl-[acyl-carrier protein]  (cytosol)

24. enoyl-[acyl-carrier-protein] reductase (NADH) (n-C12:0) (EAR120x), EC 1.3.1.9
   H+ + NADH + trans-Dodec-2-enoyl-[acyl-carrier protein] => Dodecanoyl-ACP (n-C12:0ACP) + NAD+  (cytosol)
   Genes: WEY_RS16275

25. 10-methyl-dodecanoyl-ACPmalonyl-[acyl-carrier-protein] C-acyltransferase (decarboxylating) (3OAS10M12), EC 2.3.1.41
   10-methyl-dodecanoyl-ACP + H+ + Malonyl-[acyl-carrier protein] => 12-methyl-3-oxo-tetra-decanoyl-ACP + acyl carrier protein + CO2  (cytosol)
   Genes: WEY_RS10825 and WEY_RS10805

26. 12-methyl-3-oxo-tetra-decanoyl-ACPNADP+ oxidoreductase (3OAR12M14), EC 1.1.1.100
   12-methyl-3-oxo-tetra-decanoyl-ACP + H+ + NADPH <=> 12-methyl-3-hydroxy-tetra-decanoyl-ACP + NADP+  (cytosol)
   Genes: WEY_RS21625 or WEY_RS10815

27. 12-methyl-3-hydroxy-tetra-decanoyl-ACP hydro-lyase (3HAD12M14), EC 4.2.1.59
   12-methyl-3-hydroxy-tetra-decanoyl-ACP => 12-methyl-trans-tetra-dec-2-enoyl-ACP + H2O  (cytosol)

28. 12-methyl-trans-tetra-dec-2-enoyl-ACPNAD+ oxidoreductase (A-specific) (EAR12M14x), EC 1.3.1.9
   12-methyl-trans-tetra-dec-2-enoyl-ACP + H+ + NADH => 12-methyl-tetra-decanoyl-ACP + NAD+  (cytosol)
   Genes: WEY_RS16275

29. 12-methyl-tetra-decanoyl-ACPmalonyl-[acyl-carrier-protein] C-acyltransferase (decarboxylating) (3OAS12M14), EC 2.3.1.41
   12-methyl-tetra-decanoyl-ACP + H+ + Malonyl-[acyl-carrier protein] => 14-methyl-3-oxo-hexa-decanoyl-ACP + acyl carrier protein + CO2  (cytosol)
   Genes: WEY_RS10805 and WEY_RS10825

30. 14-methyl-3-oxo-hexa-decanoyl-ACPNADP+ oxidoreductase (3OAR14M16), EC 1.1.1.100
   14-methyl-3-oxo-hexa-decanoyl-ACP + H+ + NADPH <=> 14-methyl-3-hydroxy-hexa-decanoyl-ACP + NADP+  (cytosol)
   Genes: WEY_RS21625 or WEY_RS10815

31. 14-methyl-3-hydroxy-hexa-decanoyl-ACP hydro-lyase (3HAD14M16), EC 4.2.1.59
   14-methyl-3-hydroxy-hexa-decanoyl-ACP => 14-methyl-trans-hexa-dec-2-enoyl-ACP + H2O  (cytosol)

32. 14-methyl-trans-hexa-dec-2-enoyl-ACPNAD+ oxidoreductase (A-specific) (EAR14M16x), EC 1.3.1.9
   14-methyl-trans-hexa-dec-2-enoyl-ACP + H+ + NADH => 14-methyl-hexa-decanoyl-ACP + NAD+  (cytosol)
   Genes: WEY_RS16275

33. 11-methyl-dodecanoyl-ACPmalonyl-[acyl-carrier-protein] C-acyltransferase (decarboxylating) (3OAS11M12), EC 2.3.1.41
   11-methyl-dodecanoyl-ACP + H+ + Malonyl-[acyl-carrier protein] => 13-methyl-3-oxo-tetra-decanoyl-ACP + acyl carrier protein + CO2  (cytosol)
   Genes: WEY_RS10825 and WEY_RS10805

34. 13-methyl-3-oxo-tetra-decanoyl-ACPNADP+ oxidoreductase (3OAR13M14), EC 1.1.1.100
   13-methyl-3-oxo-tetra-decanoyl-ACP + H+ + NADPH <=> 13-methyl-3-hydroxy-tetra-decanoyl-ACP + NADP+  (cytosol)
   Genes: WEY_RS10815 or WEY_RS21625

35. 13-methyl-3-hydroxy-tetra-decanoyl-ACP hydro-lyase (3HAD13M14), EC 4.2.1.59
   13-methyl-3-hydroxy-tetra-decanoyl-ACP => 13-methyl-trans-tetra-dec-2-enoyl-ACP + H2O  (cytosol)

36. 13-methyl-trans-tetra-dec-2-enoyl-ACPNAD+ oxidoreductase (A-specific) (EAR13M14x), EC 1.3.1.9
   13-methyl-trans-tetra-dec-2-enoyl-ACP + H+ + NADH => 13-methyl-tetra-decanoyl-ACP + NAD+  (cytosol)
   Genes: WEY_RS16275

37. 13-methyl-tetra-decanoyl-ACPmalonyl-[acyl-carrier-protein] C-acyltransferase (decarboxylating) (3OAS13M14), EC 2.3.1.41
   13-methyl-tetra-decanoyl-ACP + H+ + Malonyl-[acyl-carrier protein] => 15-methyl-3-oxo-hexa-decanoyl-ACP + acyl carrier protein + CO2  (cytosol)
   Genes: WEY_RS10805 and WEY_RS10825

38. 15-methyl-3-oxo-hexa-decanoyl-ACPNADP+ oxidoreductase (3OAR15M16), EC 1.1.1.100
   15-methyl-3-oxo-hexa-decanoyl-ACP + H+ + NADPH <=> 15-methyl-3-hydroxy-hexa-decanoyl-ACP + NADP+  (cytosol)
   Genes: WEY_RS10815 or WEY_RS21625

39. 15-methyl-3-hydroxy-hexa-decanoyl-ACP hydro-lyase (3HAD15M16), EC 4.2.1.59
   15-methyl-3-hydroxy-hexa-decanoyl-ACP => 15-methyl-trans-hexa-dec-2-enoyl-ACP + H2O  (cytosol)

40. 15-methyl-trans-hexa-dec-2-enoyl-ACPNAD+ oxidoreductase (A-specific) (EAR15M16x), EC 1.3.1.9
   15-methyl-trans-hexa-dec-2-enoyl-ACP + H+ + NADH => 15-methyl-hexa-decanoyl-ACP + NAD+  (cytosol)
   Genes: WEY_RS16275

41. 12-methyl-tridecanoyl-ACPmalonyl-[acyl-carrier-protein] C-acyltransferase (decarboxylating) (3OAS12M13), EC 2.3.1.41
   12-methyl-tridecanoyl-ACP + H+ + Malonyl-[acyl-carrier protein] => 14-methyl-3-oxo-pentadecanoyl-ACP + acyl carrier protein + CO2  (cytosol)
   Genes: WEY_RS10825 and WEY_RS10805

42. 14-methyl-3-oxo-pentadecanoyl-ACPNADP+ oxidoreductase (3OAR14M15), EC 1.1.1.100
   14-methyl-3-oxo-pentadecanoyl-ACP + H+ + NADPH <=> 14-methyl-3-hydroxy-pentadecanoyl-ACP + NADP+  (cytosol)
   Genes: WEY_RS21625 or WEY_RS10815

43. 2-methylpropionyl-ACPmalonyl-[acyl-carrier-protein] C-acyltransferase (decarboxylating) (3OAS2M3), EC 2.3.1.41
   2-methylpropionyl-ACP,isobutyryl-ACP + H+ + Malonyl-[acyl-carrier protein] => 4-methyl-3-oxo-pentanoyl-ACP + acyl carrier protein + CO2  (cytosol)
   Genes: WEY_RS10805 and WEY_RS10825

44. 4-methyl-3-oxo-pentanoyl-ACPNADP+ oxidoreductase (3OAR4M5), EC 1.1.1.100
   4-methyl-3-oxo-pentanoyl-ACP + H+ + NADPH <=> 4-methyl-3-hydroxy-pentanoyl-ACP + NADP+  (cytosol)
   Genes: WEY_RS21625 or WEY_RS10815

45. 3-methylbutanoyl-ACPmalonyl-[acyl-carrier-protein] C-acyltransferase (decarboxylating) (3OAS3M4), EC 2.3.1.41
   3-methylbutanoyl-ACP,isovaleryl-ACP + H+ + Malonyl-[acyl-carrier protein] => 5-methyl-3-oxo-hexanoyl-ACP + acyl carrier protein + CO2  (cytosol)
   Genes: WEY_RS10825 and WEY_RS10805

46. 5-methyl-3-oxo-hexanoyl-ACPNADP+ oxidoreductase (3OAR5M6), EC 1.1.1.100
   5-methyl-3-oxo-hexanoyl-ACP + H+ + NADPH <=> 5-methyl-3-hydroxy-hexanoyl-ACP + NADP+  (cytosol)
   Genes: WEY_RS10815 or WEY_RS21625

47. 5-methyl-3-hydroxy-hexanoyl-ACP hydro-lyase (3HAD5M6), EC 4.2.1.59
   5-methyl-3-hydroxy-hexanoyl-ACP => 5-methyl-trans-hex-2-enoyl-ACP + H2O  (cytosol)

48. 5-methyl-trans-hex-2-enoyl-ACPNAD+ oxidoreductase (A-specific) (EAR5M6x), EC 1.3.1.9
   5-methyl-trans-hex-2-enoyl-ACP + H+ + NADH => 5-methyl-hexanoyl-ACP + NAD+  (cytosol)
   Genes: WEY_RS16275

49. 5-methyl-hexanoyl-ACPmalonyl-[acyl-carrier-protein] C-acyltransferase (decarboxylating) (3OAS5M6), EC 2.3.1.41
   5-methyl-hexanoyl-ACP + H+ + Malonyl-[acyl-carrier protein] => 7-methyl-3-oxo-octanoyl-ACP + acyl carrier protein + CO2  (cytosol)
   Genes: WEY_RS10825 and WEY_RS10805

50. 7-methyl-3-oxo-octanoyl-ACPNADP+ oxidoreductase (3OAR7M8), EC 1.1.1.100
   7-methyl-3-oxo-octanoyl-ACP + H+ + NADPH <=> 7-methyl-3-hydroxy-octanoyl-ACP + NADP+  (cytosol)
   Genes: WEY_RS10815 or WEY_RS21625

51. 7-methyl-3-hydroxy-octanoyl-ACP hydro-lyase (3HAD7M8), EC 4.2.1.59
   7-methyl-3-hydroxy-octanoyl-ACP => 7-methyl-trans-oct-2-enoyl-ACP + H2O  (cytosol)

52. 7-methyl-trans-oct-2-enoyl-ACPNAD+ oxidoreductase (A-specific) (EAR7M8x), EC 1.3.1.9
   7-methyl-trans-oct-2-enoyl-ACP + H+ + NADH => 7-methyl-octanoyl-ACP + NAD+  (cytosol)
   Genes: WEY_RS16275

53. 7-methyl-octanoyl-ACPmalonyl-[acyl-carrier-protein] C-acyltransferase (decarboxylating) (3OAS7M8), EC 2.3.1.41
   7-methyl-octanoyl-ACP + H+ + Malonyl-[acyl-carrier protein] => 9-methyl-3-oxo-decanoyl-ACP + acyl carrier protein + CO2  (cytosol)
   Genes: WEY_RS10805 and WEY_RS10825

54. 9-methyl-3-oxo-decanoyl-ACPNADP+ oxidoreductase (3OAR9M10), EC 1.1.1.100
   9-methyl-3-oxo-decanoyl-ACP + H+ + NADPH <=> 9-methyl-3-hydroxy-decanoyl-ACP + NADP+  (cytosol)
   Genes: WEY_RS10815 or WEY_RS21625

55. 9-methyl-3-hydroxy-decanoyl-ACP hydro-lyase (3HAD9M10), EC 4.2.1.59
   9-methyl-3-hydroxy-decanoyl-ACP => 9-methyl-trans-dec-2-enoyl-ACP + H2O  (cytosol)

56. 9-methyl-trans-dec-2-enoyl-ACPNAD+ oxidoreductase (A-specific) (EAR9M10x), EC 1.3.1.9
   9-methyl-trans-dec-2-enoyl-ACP + H+ + NADH => 9-methyl-decanoyl-ACP + NAD+  (cytosol)
   Genes: WEY_RS16275

57. 9-methyl-decanoyl-ACPmalonyl-[acyl-carrier-protein] C-acyltransferase (decarboxylating) (3OAS9M10), EC 2.3.1.41
   9-methyl-decanoyl-ACP + H+ + Malonyl-[acyl-carrier protein] => 11-methyl-3-oxo-dodecanoyl-ACP + acyl carrier protein + CO2  (cytosol)
   Genes: WEY_RS10805 and WEY_RS10825

58. 11-methyl-3-oxo-dodecanoyl-ACPNADP+ oxidoreductase (3OAR11M12), EC 1.1.1.100
   11-methyl-3-oxo-dodecanoyl-ACP + H+ + NADPH <=> 11-methyl-3-hydroxy-dodecanoyl-ACP + NADP+  (cytosol)
   Genes: WEY_RS21625 or WEY_RS10815

59. 11-methyl-3-hydroxy-dodecanoyl-ACP hydro-lyase (3HAD11M12), EC 4.2.1.59
   11-methyl-3-hydroxy-dodecanoyl-ACP => 11-methyl-trans-dodec-2-enoyl-ACP + H2O  (cytosol)

60. 11-methyl-trans-dodec-2-enoyl-ACPNAD+ oxidoreductase (A-specific) (EAR11M12x), EC 1.3.1.9
   11-methyl-trans-dodec-2-enoyl-ACP + H+ + NADH => 11-methyl-dodecanoyl-ACP + NAD+  (cytosol)
   Genes: WEY_RS16275

61. 4-methyl-3-oxo-hexanoyl-ACPmalonyl-[acyl-carrier-protein] C-acyltransferase (decarboxylating) (3OAS4M3O6), EC 2.3.1.41
   2-methylbutanoyl-ACP,2-methylbutyryl-ACP + H+ + Malonyl-[acyl-carrier protein] => 4-methyl-3-oxo-hexanoyl-ACP + acyl carrier protein + CO2  (cytosol)
   Genes: WEY_RS10805 and WEY_RS10825

62. 4-methyl-3-oxo-hexanoyl-ACPNADP+ oxidoreductase (3OAR4M6), EC 1.1.1.100
   4-methyl-3-oxo-hexanoyl-ACP + H+ + NADPH <=> 4-methyl-3-hydroxy-hexanoyl-ACP + NADP+  (cytosol)
   Genes: WEY_RS10815 or WEY_RS21625

63. 4-methyl-3-hydroxy-hexanoyl-ACP hydro-lyase (3HAD4M6), EC 4.2.1.59
   4-methyl-3-hydroxy-hexanoyl-ACP => 4-methyl-trans-hex-2-enoyl-ACP + H2O  (cytosol)

64. 4-methyl-trans-hex-2-enoyl-ACPNAD+ oxidoreductase (A-specific) (EAR4M6x), EC 1.3.1.9
   4-methyl-trans-hex-2-enoyl-ACP + H+ + NADH => 4-methyl-hexanoyl-ACP + NAD+  (cytosol)
   Genes: WEY_RS16275

65. 4-methyl-hexanoyl-ACPmalonyl-[acyl-carrier-protein] C-acyltransferase (decarboxylating) (3OAS4M6), EC 2.3.1.41
   4-methyl-hexanoyl-ACP + H+ + Malonyl-[acyl-carrier protein] => 6-methyl-3-oxo-octanoyl-ACP + acyl carrier protein + CO2  (cytosol)
   Genes: WEY_RS10805 and WEY_RS10825

66. 6-methyl-3-oxo-octanoyl-ACPNADP+ oxidoreductase (3OAR6M8), EC 1.1.1.100
   6-methyl-3-oxo-octanoyl-ACP + H+ + NADPH <=> 6-methyl-3-hydroxy-octanoyl-ACP + NADP+  (cytosol)
   Genes: WEY_RS10815 or WEY_RS21625

67. 6-methyl-3-hydroxy-octanoyl-ACP hydro-lyase (3HAD6M8), EC 4.2.1.59
   6-methyl-3-hydroxy-octanoyl-ACP => 6-methyl-trans-oct-2-enoyl-ACP + H2O  (cytosol)

68. 6-methyl-trans-oct-2-enoyl-ACPNAD+ oxidoreductase (A-specific) (EAR6M8x), EC 1.3.1.9
   6-methyl-trans-oct-2-enoyl-ACP + H+ + NADH => 6-methyl-octanoyl-ACP + NAD+  (cytosol)
   Genes: WEY_RS16275

69. 6-methyl-octanoyl-ACPmalonyl-[acyl-carrier-protein] C-acyltransferase (decarboxylating) (3OAS6M8), EC 2.3.1.41
   6-methyl-octanoyl-ACP + H+ + Malonyl-[acyl-carrier protein] => 8-methyl-3-oxo-decanoyl-ACP + acyl carrier protein + CO2  (cytosol)
   Genes: WEY_RS10825 and WEY_RS10805

70. 8-methyl-3-oxo-decanoyl-ACPNADP+ oxidoreductase (3OAR8M10), EC 1.1.1.100
   8-methyl-3-oxo-decanoyl-ACP + H+ + NADPH <=> 8-methyl-3-hydroxy-decanoyl-ACP + NADP+  (cytosol)
   Genes: WEY_RS10815 or WEY_RS21625

71. 8-methyl-3-hydroxy-decanoyl-ACP hydro-lyase (3HAD8M10), EC 4.2.1.59
   8-methyl-3-hydroxy-decanoyl-ACP => 8-methyl-trans-dec-2-enoyl-ACP + H2O  (cytosol)

72. 8-methyl-trans-dec-2-enoyl-ACPNAD+ oxidoreductase (A-specific) (EAR8M10x), EC 1.3.1.9
   8-methyl-trans-dec-2-enoyl-ACP + H+ + NADH => 8-methyl-decanoyl-ACP + NAD+  (cytosol)
   Genes: WEY_RS16275

73. 8-methyl-decanoyl-ACPmalonyl-[acyl-carrier-protein] C-acyltransferase (decarboxylating) (3OAS8M10), EC 2.3.1.41
   8-methyl-decanoyl-ACP + H+ + Malonyl-[acyl-carrier protein] => 10-methyl-3-oxo-dodecanoyl-ACP + acyl carrier protein + CO2  (cytosol)
   Genes: WEY_RS10805 and WEY_RS10825

74. 10-methyl-3-oxo-dodecanoyl-ACPNADP+ oxidoreductase (3OAR10M12), EC 1.1.1.100
   10-methyl-3-oxo-dodecanoyl-ACP + H+ + NADPH <=> 10-methyl-3-hydroxy-dodecanoyl-ACP + NADP+  (cytosol)
   Genes: WEY_RS10815 or WEY_RS21625

75. 10-methyl-3-hydroxy-dodecanoyl-ACP hydro-lyase (3HAD10M12), EC 4.2.1.59
   10-methyl-3-hydroxy-dodecanoyl-ACP => 10-methyl-trans-dodec-2-enoyl-ACP + H2O  (cytosol)

76. 10-methyl-trans-dodec-2-enoyl-ACPNAD+ oxidoreductase (A-specific) (EAR10M12x), EC 1.3.1.9
   10-methyl-trans-dodec-2-enoyl-ACP + H+ + NADH => 10-methyl-dodecanoyl-ACP + NAD+  (cytosol)
   Genes: WEY_RS16275

77. 4-methyl-pentanoyl-ACPmalonyl-[acyl-carrier-protein] C-acyltransferase (decarboxylating) (3OAS4M5), EC 2.3.1.41
   4-methyl-pentanoyl-ACP + H+ + Malonyl-[acyl-carrier protein] => 6-methyl-3-oxo-heptanoyl-ACP + acyl carrier protein + CO2  (cytosol)
   Genes: WEY_RS10805 and WEY_RS10825

78. 6-methyl-3-oxo-heptanoyl-ACPNADP+ oxidoreductase (3OAR6M7), EC 1.1.1.100
   6-methyl-3-oxo-heptanoyl-ACP + H+ + NADPH <=> 6-methyl-3-hydroxy-heptanoyl-ACP + NADP+  (cytosol)
   Genes: WEY_RS21625 or WEY_RS10815

79. 3-oxoacyl-[acyl-carrier-protein] synthase (n-C6:0) (3OAS60), EC 2.3.1.41
   Butyryl-ACP (n-C4:0ACP) + H+ + Malonyl-[acyl-carrier protein] => 3-Oxohexanoyl-[acyl-carrier protein] + acyl carrier protein + CO2  (cytosol)
   Genes: (WEY_RS10825 and WEY_RS10805) or WEY_RS17725

80. 3-oxoacyl-[acyl-carrier-protein] reductase (n-C6:0) (3OAR60), EC 1.1.1.100
   3-Oxohexanoyl-[acyl-carrier protein] + H+ + NADPH <=> (R)-3-Hydroxyhexanoyl-[acyl-carrier protein] + NADP+  (cytosol)
   Genes: WEY_RS10815 or WEY_RS21625

81. 3-hydroxyacyl-[acyl-carrier-protein] dehydratase (n-C6:0) (3HAD60), EC 4.2.1.59
   (R)-3-Hydroxyhexanoyl-[acyl-carrier protein] => H2O + trans-Hex-2-enoyl-[acyl-carrier protein]  (cytosol)

82. enoyl-[acyl-carrier-protein] reductase (NADH) (n-C6:0) (EAR60x), EC 1.3.1.9
   H+ + NADH + trans-Hex-2-enoyl-[acyl-carrier protein] => Hexanoyl-ACP (n-C6:0ACP) + NAD+  (cytosol)
   Genes: WEY_RS16275

83. 3-oxoacyl-[acyl-carrier-protein] synthase (n-C8:0) (3OAS80), EC 2.3.1.41
   H+ + Hexanoyl-ACP (n-C6:0ACP) + Malonyl-[acyl-carrier protein] => 3-Oxooctanoyl-[acyl-carrier protein] + acyl carrier protein + CO2  (cytosol)
   Genes: (WEY_RS10805 and WEY_RS10825) or WEY_RS17725

84. 3-oxoacyl-[acyl-carrier-protein] reductase (n-C8:0) (3OAR80), EC 1.1.1.100
   3-Oxooctanoyl-[acyl-carrier protein] + H+ + NADPH <=> (R)-3-Hydroxyoctanoyl-[acyl-carrier protein] + NADP+  (cytosol)
   Genes: WEY_RS10815 or WEY_RS21625

85. 3-hydroxyacyl-[acyl-carrier-protein] dehydratase (n-C8:0) (3HAD80), EC 4.2.1.59
   (R)-3-Hydroxyoctanoyl-[acyl-carrier protein] => H2O + trans-Oct-2-enoyl-[acyl-carrier protein]  (cytosol)

86. enoyl-[acyl-carrier-protein] reductase (NADH) (n-C8:0) (EAR80x), EC 1.3.1.9
   H+ + NADH + trans-Oct-2-enoyl-[acyl-carrier protein] => NAD+ + Octanoyl-ACP (n-C8:0ACP)  (cytosol)
   Genes: WEY_RS16275

87. 6-methyl-heptanoyl-ACPmalonyl-[acyl-carrier-protein] C-acyltransferase (decarboxylating) (3OAS6M7), EC 2.3.1.41
   6-methyl-heptanoyl-ACP + H+ + Malonyl-[acyl-carrier protein] => 8-methyl-3-oxo-nonanoyl-ACP + acyl carrier protein + CO2  (cytosol)
   Genes: WEY_RS10805 and WEY_RS10825

88. 8-methyl-3-oxo-nonanoyl-ACPNADP+ oxidoreductase (3OAR8M9), EC 1.1.1.100
   8-methyl-3-oxo-nonanoyl-ACP + H+ + NADPH <=> 8-methyl-3-hydroxy-nonanoyl-ACP + NADP+  (cytosol)
   Genes: WEY_RS10815 or WEY_RS21625

89. 8-methyl-nonanoyl-ACPmalonyl-[acyl-carrier-protein] C-acyltransferase (decarboxylating) (3OAS8M9), EC 2.3.1.41
   8-methyl-nonanoyl-ACP + H+ + Malonyl-[acyl-carrier protein] => 10-methyl-3-oxo-undecanoyl-ACP + acyl carrier protein + CO2  (cytosol)
   Genes: WEY_RS10825 and WEY_RS10805

90. 10-methyl-3-oxo-undecanoyl-ACPNADP+ oxidoreductase (3OAR10M11), EC 1.1.1.100
   10-methyl-3-oxo-undecanoyl-ACP + H+ + NADPH <=> 10-methyl-3-hydroxy-undecanoyl-ACP + NADP+  (cytosol)
   Genes: WEY_RS10815 or WEY_RS21625

91. beta-ketoacyl-ACP synthase (KAS14), EC 2.3.1.41
   Acetyl-ACP + H+ + Malonyl-[acyl-carrier protein] => acyl carrier protein + Acetoacetyl-ACP + CO2  (cytosol)
   Genes: (WEY_RS10825 and WEY_RS10805) or WEY_RS17725

92. 3-oxoacyl-[acyl-carrier-protein] reductase (n-C4:0) (3OAR40), EC 1.1.1.100
   Acetoacetyl-ACP + H+ + NADPH <=> (3R)-3-Hydroxyacyl-[acyl-carrier protein] + NADP+  (cytosol)
   Genes: WEY_RS10815 or WEY_RS21625

93. 3-hydroxyacyl-[acyl-carrier-protein] dehydratase (n-C4:0) (3HAD40), EC 4.2.1.59
   (3R)-3-Hydroxyacyl-[acyl-carrier protein] => But-2-enoyl-[acyl-carrier protein] + H2O  (cytosol)

94. enoyl-[acyl-carrier-protein] reductase (NADH) (n-C4:0) (EAR40x), EC 1.3.1.9
   But-2-enoyl-[acyl-carrier protein] + H+ + NADH => Butyryl-ACP (n-C4:0ACP) + NAD+  (cytosol)
   Genes: WEY_RS16275

95. 12-methyl-trans-tridec-2-enoyl-ACPNAD+ oxidoreductase (A-specific) (EAR12M13x), EC 1.3.1.9
   12-methyl-trans-tridec-2-enoyl-ACP + H+ + NADH => 12-methyl-tridecanoyl-ACP + NAD+  (cytosol)
   Genes: WEY_RS16275

96. 14-methyl-trans-pentadec-2-enoyl-ACPNAD+ oxidoreductase (A-specific) (EAR14M15x), EC 1.3.1.9
   14-methyl-trans-pentadec-2-enoyl-ACP + H+ + NADH => 14-methyl-pentadecanoyl-ACP + NAD+  (cytosol)
   Genes: WEY_RS16275

97. 4-methyl-trans-pent-2-enoyl-ACPNAD+ oxidoreductase (A-specific) (EAR4M5x), EC 1.3.1.9
   4-methyl-trans-pent-2-enoyl-ACP + H+ + NADH => 4-methyl-pentanoyl-ACP + NAD+  (cytosol)
   Genes: WEY_RS16275

98. 6-methyl-trans-hept-2-enoyl-ACPNAD+ oxidoreductase (A-specific) (EAR6M7x), EC 1.3.1.9
   6-methyl-trans-hept-2-enoyl-ACP + H+ + NADH => 6-methyl-heptanoyl-ACP + NAD+  (cytosol)
   Genes: WEY_RS16275

99. 8-methyl-trans-non-2-enoyl-ACPNAD+ oxidoreductase (A-specific) (EAR8M9x), EC 1.3.1.9
   8-methyl-trans-non-2-enoyl-ACP + H+ + NADH => 8-methyl-nonanoyl-ACP + NAD+  (cytosol)
   Genes: WEY_RS16275

100. 3-hydroxyacyl-CoA dehydratase (3-hydroxyisobutyryl-CoA) (ECOAH12), EC 4.2.1.17
   2-Methylprop-2-enoyl-CoA + H2O => (S)-3-Hydroxyisobutyryl-CoA  (cytosol)
   Genes: WEY_RS00790 or WEY_RS08510

101. 3-hydroxyacyl-CoA ((R)-3-hydroxybutanoyl-CoA) (ECOAH1R), EC 4.2.1.55
   (R)-3-hydroxybutanoyl-CoA(4-) <=> crotonoyl-CoA(4-) + H2O  (cytosol)
   Genes: WEY_RS21635 or WEY_RS21645

102. 3-hydroxyacyl-CoA dehydratase (3-hydroxybutanoyl-CoA) (ECOAH1), EC 4.2.1.17
   (S)-3-hydroxybutanoyl-CoA(4-) <=> crotonoyl-CoA(4-) + H2O  (cytosol)
   Genes: WEY_RS00790 or WEY_RS08510

103. 2-Methylprop-2-enoyl-CoA (2-Methylbut-2-enoyl-CoA) (ECOAH9), EC 4.2.1.17
   2-methylcrotonoyl-CoA(4-) + H2O <=> (2S,3S)-3-hydroxy-2-methylbutanoyl-CoA(4-)  (cytosol)
   Genes: WEY_RS08510 or WEY_RS00790

104. 3-hydroxyacyl-CoA dehydrogenase (2-Methylacetoacetyl-CoA) (HACD9), EC 1.1.1.35
   (2S,3S)-3-hydroxy-2-methylbutanoyl-CoA(4-) + NAD+ <=> 2-methylacetoacetyl-CoA(4-) + H+ + NADH  (cytosol)
   Genes: (unknown gene and (WEY_RS00790 or WEY_RS08510)) or (WEY_RS00790 or WEY_RS08510)

105. Fatty-Acid- Coenzyme A Ligase (Tetradecanoate) (FACOAL140i), EC 6.2.1.3
   ATP + CoA + tetradecanoate (n-C14:0) => AMP + Diphosphate + Tetradecanoyl-CoA (n-C14:0CoA)  (cytosol)
   Genes: WP_001295492.1 or WEY_RS13700

106. C160 Fatty Acid Activation (FACOAL160i), EC 6.2.1.3
   ATP + CoA + Hexadecanoate (n-C16:0) => AMP + Palmitoyl-CoA (n-C16:0CoA) + Diphosphate  (cytosol)
   Genes: WEY_RS13700 or WP_001295492.1

107. Fatty-Acid- Coenzyme A Ligase (Hexadecenoate) (FACOAL161)
   ATP + CoA + Hexadecenoate (n-C16:1) <=> AMP + Hexadecenoyl-CoA (n-C16:1CoA) + Diphosphate  (cytosol)
   Genes: WEY_RS13700 or WP_001295492.1

108. C180 Fatty Acid Activation (FACOAL180i), EC 6.2.1.3
   ATP + CoA + octadecanoate (n-C18:0) => AMP + Diphosphate + Stearoyl-CoA (n-C18:0CoA)  (cytosol)
   Genes: WEY_RS13700 or WP_001295492.1

109. C181 Fatty Acid Activation (FACOAL181i), EC 6.2.1.3
   ATP + CoA + octadecenoate (n-C18:1) => AMP + Octadecenoyl-CoA (n-C18:1CoA) + Diphosphate  (cytosol)
   Genes: WEY_RS13700 or WP_001295492.1

110. fatty-acid--CoA ligase (ANTEISO15) (FACOALAI15), EC 6.2.1.3
   ATP + CoA + Fatty acid (Anteiso-C15:0) <=> fa4coa,Anteiso-C15:0 CoA Anteisopentadecanoyl-CoA + AMP + Diphosphate  (cytosol)
   Genes: WP_001295492.1 or WEY_RS13700

111. fatty-acid--CoA ligase (ANTEISO17) (FACOALAI17), EC 6.2.1.3
   ATP + CoA + Fatty acid (Anteiso-C17:0) <=> fa12coa,Anteiso-C17:0 CoA Anteisoheptadecanoyl-CoA + AMP + Diphosphate  (cytosol)
   Genes: WP_001295492.1 or WEY_RS13700

112. fatty-acid--CoA ligase (ISO14) (FACOALI14), EC 6.2.1.3
   ATP + CoA + Fatty acid (Iso-C14:0) <=> AMP + fa1coa,Iso-C14:0 CoA Isotetradecanoyl-CoA + Diphosphate  (cytosol)
   Genes: WEY_RS13700 or WP_001295492.1

113. fatty-acid--CoA ligase (ISO15) (FACOALI15), EC 6.2.1.3
   ATP + CoA + Fatty acid (Iso-C15:0) <=> AMP + fa3coa,Iso-C15:0 CoA Isopentadecanoyl-CoA + Diphosphate  (cytosol)
   Genes: WEY_RS13700 or WP_001295492.1

114. fatty-acid--CoA ligase (ISO16) (FACOALI16), EC 6.2.1.3
   ATP + CoA + Fatty acid (iso-C16:0) <=> AMP + fa6coa,Iso-C16:0 CoA Isohexadecanoyl-CoA + Diphosphate  (cytosol)
   Genes: WEY_RS13700 or WP_001295492.1

115. fatty-acid--CoA ligase (ISO17) (FACOALI17), EC 6.2.1.3
   ATP + CoA + Fatty acid (Iso-C17:0) <=> AMP + fa11coa, Iso-C17:0 CoA Isoheptadecanoyl-CoA + Diphosphate  (cytosol)
   Genes: WP_001295492.1 or WEY_RS13700

116. 3-hydroxyacyl-CoA dehydrogenase (acetoacetyl-CoA) (HACD1), EC 1.1.1.35
   Acetoacetyl-CoA + H+ + NADH <=> (S)-3-hydroxybutanoyl-CoA(4-) + NAD+  (cytosol)
   Genes: ((WEY_RS00790 or WEY_RS08510) and unknown gene) or (WEY_RS08510 or WEY_RS00790)

117. 3-hydroxyacyl-CoA dehydrogenase (3-oxohexanoyl-CoA) (HACD2), EC 1.1.1.35
   3-Oxohexanoyl-CoA + H+ + NADH <=> (S)-3-Hydroxyhexanoyl-CoA + NAD+  (cytosol)
   Genes: (unknown gene and (WEY_RS00790 or WEY_RS08510)) or (WEY_RS00790 or WEY_RS08510)

118. 3-hydroxyacyl-CoA dehydrogenase (3-oxooctanoyl-CoA) (HACD3), EC 1.1.1.35
   3-Oxooctanoyl-CoA + H+ + NADH <=> (S)-3-Hydroxyoctanoyl-CoA + NAD+  (cytosol)
   Genes: (unknown gene and (WEY_RS08510 or WEY_RS00790)) or (WEY_RS08510 or WEY_RS00790)

119. 3-hydroxyacyl-CoA dehydratase (3-hydroxyoctanoyl-CoA) (ECOAH3), EC 4.2.1.17
   (S)-3-Hydroxyoctanoyl-CoA <=> H2O + trans-Oct-2-enoyl-CoA  (cytosol)
   Genes: WEY_RS00790 or WEY_RS08510

120. 3-hydroxyacyl-CoA dehydrogenase (3-oxodecanoyl-CoA) (HACD4), EC 1.1.1.35
   3-Oxodecanoyl-CoA + H+ + NADH <=> (S)-3-Hydroxydecanoyl-CoA + NAD+  (cytosol)
   Genes: ((WEY_RS08510 or WEY_RS00790) and unknown gene) or (WEY_RS08510 or WEY_RS00790)

121. 3-hydroxyacyl-CoA dehydratase (3-hydroxydecanoyl-CoA) (ECOAH4), EC 4.2.1.17
   (S)-3-Hydroxydecanoyl-CoA <=> trans-Dec-2-enoyl-CoA + H2O  (cytosol)
   Genes: WEY_RS08510 or WEY_RS00790

122. 3-hydroxyacyl-CoA dehydrogenase (3-oxododecanoyl-CoA) (HACD5), EC 1.1.1.35
   3-Oxododecanoyl-CoA + H+ + NADH <=> (S)-3-Hydroxydodecanoyl-CoA + NAD+  (cytosol)
   Genes: ((WEY_RS00790 or WEY_RS08510) and unknown gene) or (WEY_RS08510 or WEY_RS00790)

123. 3-hydroxyacyl-CoA dehydratase (3-hydroxydodecanoyl-CoA) (ECOAH5), EC 4.2.1.17
   (S)-3-Hydroxydodecanoyl-CoA <=> trans-Dodec-2-enoyl-CoA + H2O  (cytosol)
   Genes: WEY_RS00790 or WEY_RS08510

124. 3-hydroxyacyl-CoA dehydrogenase (3-oxotetradecanoyl-CoA) (HACD6), EC 1.1.1.35
   3-Oxotetradecanoyl-CoA + H+ + NADH <=> (S)-3-Hydroxytetradecanoyl-CoA + NAD+  (cytosol)
   Genes: ((WEY_RS00790 or WEY_RS08510) and unknown gene) or (WEY_RS08510 or WEY_RS00790)

125. 3-hydroxyacyl-CoA dehydratase (3-hydroxytetradecanoyl-CoA) (ECOAH6), EC 4.2.1.17
   (S)-3-Hydroxytetradecanoyl-CoA <=> H2O + trans-Tetradec-2-enoyl-CoA  (cytosol)
   Genes: WEY_RS08510 or WEY_RS00790

126. 3-hydroxyacyl-CoA dehydrogenase (3-oxohexadecanoyl-CoA) (HACD7), EC 1.1.1.35
   3-oxopalmitoyl-CoA(4-) + H+ + NADH <=> (S)-3-Hydroxyhexadecanoyl-CoA + NAD+  (cytosol)
   Genes: ((WEY_RS00790 or WEY_RS08510) and unknown gene) or (WEY_RS08510 or WEY_RS00790)

127. 3-hydroxyacyl-CoA dehydratase (3-hydroxyhexadecanoyl-CoA) (ECOAH7), EC 4.2.1.17
   (S)-3-Hydroxyhexadecanoyl-CoA <=> H2O + trans-Hexadec-2-enoyl-CoA  (cytosol)
   Genes: WEY_RS08510 or WEY_RS00790

128. 3-hydroxyadipyl-CoA dehydrogenase (NADH) (HADPCOADH3), EC 1.1.1.35
   (3S)-3-Hydroxyadipyl-CoA + NAD+ => H+ + NADH + 3-Oxoadipyl-CoA  (cytosol)
   Genes: ((WEY_RS00790 or WEY_RS08510) and unknown gene) or (WEY_RS00790 or WEY_RS08510)

129. Palmitoyl Coenzyme A Hydrolase (RE0578C)
   docosanoylcoa + H2O <=> CoA + Behenic acid + H+  (cytosol)
   Genes: WEY_RS19190 or WEY_RS16880

130. Palmitoyl Coenzyme A Hydrolase (RE0579C), EC 3.1.2.2
   H2O + tetracosanoyl-CoA (n-C24:0CoA) <=> CoA + H+ + lignocerate  (cytosol)
   Genes: WEY_RS16880 or WEY_RS19190

131. RE3237 (RE3237C)
   H2O + nervonyl coenzyme A <=> CoA + H+ + nervonate  (cytosol)
   Genes: WEY_RS16880 or WEY_RS19190

132. RE3238 (RE3238C)
   11-cis-eicosenoyl-CoA + H2O <=> Eicosenoic acid + CoA + H+  (cytosol)
   Genes: WEY_RS16880 or WEY_RS19190

133. RE3239 (RE3239C)
   cis-13-docosenoyl-CoA + H2O <=> CoA + docosenoic acid (C22:1) + H+  (cytosol)
   Genes: WEY_RS16880 or WEY_RS19190